One subsystem of Lactobacillus brevis strain 100D8 (Tjmoutinho/Lactobacillus), a genome-scale metabolic model of Levilactobacillus brevis: 8 reactions and 6 genes.
The model file names no subsystems; reactions are grouped by the subsystem or pathway that their identifiers have in BiGG, VMH, KEGG or MetaCyc, so a group may be only a fragment of its pathway.

reaction | equation | compartment | EC | gene rule | PMID
D-ribulose 5-phosphate formate-lyase (L-3,4-dihydroxybutan-2-one 4-phosphate-forming) | D-Ribulose5-phosphate => Formate + H+ + 3-4-dihydroxy-2-butanone4-phosphate | cytosol | 4.1.99.12 | 1580__SBML_DOTySBML_DOT__peg_._159 and 1580__SBML_DOTySBML_DOT__peg_._159 | -
5-amino-6-(D-ribitylamino)uracil butanedionetransferase | 4--1-D-Ribitylamino-5-aminouracil + 3-4-dihydroxy-2-butanone4-phosphate <=> 2 H2O + Phosphate + H+ + 6-7-Dimethyl-8--1-D-ribityllumazine | cytosol | 2.5.1.78 | 1580__SBML_DOTySBML_DOT__peg_._158 | -
6,7-Dimethyl-8-(1-D-ribityl)lumazine:6,7-dimethyl-8-(1-D-ribityl)lumazine 2,3-butanediyltransferase | H+ + 2 6-7-Dimethyl-8--1-D-ribityllumazine => Riboflavin + 4--1-D-Ribitylamino-5-aminouracil | cytosol | 2.5.1.9 | 1580__SBML_DOTySBML_DOT__peg_._160 | -
ATP:riboflavin 5'-phosphotransferase | ATP + Riboflavin <=> ADP + FMN + H+ | cytosol | 2.7.1.26 | 1580__SBML_DOTySBML_DOT__peg_._2109 and 1580__SBML_DOTySBML_DOT__peg_._2109 | -
ATP:FMN adenylyltransferase | ATP + FMN => PPi + FAD | cytosol | 2.7.7.2 | 1580__SBML_DOTySBML_DOT__peg_._2109 and 1580__SBML_DOTySBML_DOT__peg_._2109 | -
GTP 7,8-8,9-dihydrolase (diphosphate-forming) | 3 H2O + GTP => PPi + Formate + 3 H+ + 2,5-Diamino-6-(5'-phosphoribosylamino)-4-pyrimidineone | cytosol | 3.5.4.25 | 1580__SBML_DOTySBML_DOT__peg_._159 | -
2,5-Diamino-6-hydroxy-4-(5-phosphoribosylamino)-pyrimidine 2-aminohydrolase | H2O + H+ + 2,5-Diamino-6-(5'-phosphoribosylamino)-4-pyrimidineone => NH3 + 5-Amino-6--5-phosphoribosylaminouracil | cytosol | 3.5.4.26 | (1580__SBML_DOTySBML_DOT__peg_._161 and 1580__SBML_DOTySBML_DOT__peg_._161) or 1580__SBML_DOTySBML_DOT__peg_._1766 | -
5-amino-6-(5-phosphoribitylamino)uracil:NADP+ 1'-oxidoreductase | NADP + 5-Amino-6--5-phosphoribitylaminouracil <=> NADPH + H+ + 5-Amino-6--5-phosphoribosylaminouracil | cytosol | 1.1.1.193 | 1580__SBML_DOTySBML_DOT__peg_._161 or 1580__SBML_DOTySBML_DOT__peg_._161 | -

Subsystem: Riboflavin metabolism